Model Exported from COBRA Toolbox (emilpaulitz/PCM): Water-water cycle (part 2 of 47)
Organism: an organism or community that the file does not name
1231 reactions and 67 genes.

46. photosystem I (PSI_h_EXP_119), EC 1.97.1.12
   Oxidized ferredoxin + Photon + Reduced plastocyanin + 0.00779213 prot_G00015 + 0.00908125 prot_G00019 + 0.0145033 prot_G00082 + 0.00905254 prot_G00140 + 0.0133628 prot_G00189 + 0.0101651 prot_G00275 + 0.0110078 prot_G00433 + 0.0137037 prot_G01061 + 0.00888745 prot_G01092 + 0.0110085 prot_G01484 + 0.0261082 prot_G01590 + 0.0500043 prot_G01671 + 0.00296727 prot_P56768 + 0.00359532 prot_P56769 + 0.00648722 prot_P62090 -> Reduced ferredoxin + Oxidized plastocyanin  (chloroplast)
   Genes: ATSah_0_CG10220 and ATSah_0_CG10510 and ATSah_0_1G12040 and ATSah_0_1G17180 and ATSah_0_1G37070 and ATSah_0_1G37990 and ATSah_0_1G47530 and ATSah_0_1G50100 and ATSah_0_2G46910 and ATSah_0_4G20600 and ATSah_0_4G37200 and ATSah_0_5G62160 and AtCg00510 and AtCg00630 and AtCg01060
   KEGG R09542; MetaNetX MNXR112961

47. Mehler reaction, oxygen reduction from PSI (O2redPSI_h_EXP_12), EC 1.97.1.12
   O2, oxygen + Reduced ferredoxin + 0.00779213 prot_G00015 + 0.0145033 prot_G00082 + 0.00905254 prot_G00140 + 0.0101651 prot_G00275 + 0.0110078 prot_G00433 + 0.00904034 prot_G00725 + 0.0137037 prot_G01061 + 0.00888745 prot_G01092 + 0.01352 prot_G01126 + 0.0110085 prot_G01484 + 0.0496691 prot_G01578 + 0.0500043 prot_G01688 + 0.00296727 prot_P56768 + 0.00359532 prot_P56769 + 0.00648722 prot_P62090 -> Oxidized ferredoxin + Superoxide  (chloroplast)
   Genes: ATSah_0_CG10500 and ATSah_0_CG10650 and ATSah_0_1G17180 and ATSah_0_1G37070 and ATSah_0_1G37990 and ATSah_0_1G50100 and ATSah_0_2G46910 and ATSah_0_3G25290 and ATSah_0_4G13720 and ATSah_0_4G20600 and ATSah_0_4G37200 and ATSah_0_5G62160 and AtCg00510 and AtCg00630 and AtCg01060

48. photosystem I (PSI_h_EXP_12), EC 1.97.1.12
   Oxidized ferredoxin + Photon + Reduced plastocyanin + 0.00779213 prot_G00015 + 0.0145033 prot_G00082 + 0.00905254 prot_G00140 + 0.0101651 prot_G00275 + 0.0110078 prot_G00433 + 0.00904034 prot_G00725 + 0.0137037 prot_G01061 + 0.00888745 prot_G01092 + 0.01352 prot_G01126 + 0.0110085 prot_G01484 + 0.0496691 prot_G01578 + 0.0500043 prot_G01688 + 0.00296727 prot_P56768 + 0.00359532 prot_P56769 + 0.00648722 prot_P62090 -> Reduced ferredoxin + Oxidized plastocyanin  (chloroplast)
   Genes: ATSah_0_CG10500 and ATSah_0_CG10650 and ATSah_0_1G17180 and ATSah_0_1G37070 and ATSah_0_1G37990 and ATSah_0_1G50100 and ATSah_0_2G46910 and ATSah_0_3G25290 and ATSah_0_4G13720 and ATSah_0_4G20600 and ATSah_0_4G37200 and ATSah_0_5G62160 and AtCg00510 and AtCg00630 and AtCg01060
   KEGG R09542; MetaNetX MNXR112961

49. Mehler reaction, oxygen reduction from PSI (O2redPSI_h_EXP_120), EC 1.97.1.12
   O2, oxygen + Reduced ferredoxin + 0.00779213 prot_G00015 + 0.0145033 prot_G00082 + 0.00905254 prot_G00140 + 0.0133628 prot_G00189 + 0.0101651 prot_G00275 + 0.0110078 prot_G00433 + 0.00900086 prot_G00580 + 0.00904034 prot_G00725 + 0.0137037 prot_G01061 + 0.0110085 prot_G01484 + 0.0500043 prot_G01580 + 0.0496691 prot_G01653 + 0.00296727 prot_P56768 + 0.00359532 prot_P56769 + 0.00648722 prot_P62090 -> Oxidized ferredoxin + Superoxide  (chloroplast)
   Genes: ATSah_0_CG10680 and ATSah_0_CG10690 and ATSah_0_1G12040 and ATSah_0_1G17180 and ATSah_0_1G37070 and ATSah_0_1G37990 and ATSah_0_1G50100 and ATSah_0_2G21460 and ATSah_0_2G46910 and ATSah_0_3G25290 and ATSah_0_4G20600 and ATSah_0_5G62160 and AtCg00510 and AtCg00630 and AtCg01060

50. photosystem I (PSI_h_EXP_120), EC 1.97.1.12
   Oxidized ferredoxin + Photon + Reduced plastocyanin + 0.00779213 prot_G00015 + 0.0145033 prot_G00082 + 0.00905254 prot_G00140 + 0.0133628 prot_G00189 + 0.0101651 prot_G00275 + 0.0110078 prot_G00433 + 0.00900086 prot_G00580 + 0.00904034 prot_G00725 + 0.0137037 prot_G01061 + 0.0110085 prot_G01484 + 0.0500043 prot_G01580 + 0.0496691 prot_G01653 + 0.00296727 prot_P56768 + 0.00359532 prot_P56769 + 0.00648722 prot_P62090 -> Reduced ferredoxin + Oxidized plastocyanin  (chloroplast)
   Genes: ATSah_0_CG10680 and ATSah_0_CG10690 and ATSah_0_1G12040 and ATSah_0_1G17180 and ATSah_0_1G37070 and ATSah_0_1G37990 and ATSah_0_1G50100 and ATSah_0_2G21460 and ATSah_0_2G46910 and ATSah_0_3G25290 and ATSah_0_4G20600 and ATSah_0_5G62160 and AtCg00510 and AtCg00630 and AtCg01060
   KEGG R09542; MetaNetX MNXR112961

51. Mehler reaction, oxygen reduction from PSI (O2redPSI_h_EXP_121), EC 1.97.1.12
   O2, oxygen + Reduced ferredoxin + 0.00779213 prot_G00015 + 0.0145033 prot_G00082 + 0.00905254 prot_G00140 + 0.0133628 prot_G00189 + 0.0101651 prot_G00275 + 0.0110078 prot_G00433 + 0.00900086 prot_G00580 + 0.00904034 prot_G00725 + 0.0137037 prot_G01061 + 0.0110085 prot_G01484 + 0.0496691 prot_G01653 + 0.0500043 prot_G01688 + 0.00296727 prot_P56768 + 0.00359532 prot_P56769 + 0.00648722 prot_P62090 -> Oxidized ferredoxin + Superoxide  (chloroplast)
   Genes: ATSah_0_CG10650 and ATSah_0_CG10680 and ATSah_0_1G12040 and ATSah_0_1G17180 and ATSah_0_1G37070 and ATSah_0_1G37990 and ATSah_0_1G50100 and ATSah_0_2G21460 and ATSah_0_2G46910 and ATSah_0_3G25290 and ATSah_0_4G20600 and ATSah_0_5G62160 and AtCg00510 and AtCg00630 and AtCg01060

52. photosystem I (PSI_h_EXP_121), EC 1.97.1.12
   Oxidized ferredoxin + Photon + Reduced plastocyanin + 0.00779213 prot_G00015 + 0.0145033 prot_G00082 + 0.00905254 prot_G00140 + 0.0133628 prot_G00189 + 0.0101651 prot_G00275 + 0.0110078 prot_G00433 + 0.00900086 prot_G00580 + 0.00904034 prot_G00725 + 0.0137037 prot_G01061 + 0.0110085 prot_G01484 + 0.0496691 prot_G01653 + 0.0500043 prot_G01688 + 0.00296727 prot_P56768 + 0.00359532 prot_P56769 + 0.00648722 prot_P62090 -> Reduced ferredoxin + Oxidized plastocyanin  (chloroplast)
   Genes: ATSah_0_CG10650 and ATSah_0_CG10680 and ATSah_0_1G12040 and ATSah_0_1G17180 and ATSah_0_1G37070 and ATSah_0_1G37990 and ATSah_0_1G50100 and ATSah_0_2G21460 and ATSah_0_2G46910 and ATSah_0_3G25290 and ATSah_0_4G20600 and ATSah_0_5G62160 and AtCg00510 and AtCg00630 and AtCg01060
   KEGG R09542; MetaNetX MNXR112961

53. Mehler reaction, oxygen reduction from PSI (O2redPSI_h_EXP_122), EC 1.97.1.12
   O2, oxygen + Reduced ferredoxin + 0.00779213 prot_G00015 + 0.0145033 prot_G00082 + 0.00905254 prot_G00140 + 0.0133628 prot_G00189 + 0.0101651 prot_G00275 + 0.0110078 prot_G00433 + 0.00900086 prot_G00580 + 0.00904034 prot_G00725 + 0.0137037 prot_G01061 + 0.0110085 prot_G01484 + 0.0500043 prot_G01580 + 0.0496691 prot_G01676 + 0.00296727 prot_P56768 + 0.00359532 prot_P56769 + 0.00648722 prot_P62090 -> Oxidized ferredoxin + Superoxide  (chloroplast)
   Genes: ATSah_0_CG10640 and ATSah_0_CG10690 and ATSah_0_1G12040 and ATSah_0_1G17180 and ATSah_0_1G37070 and ATSah_0_1G37990 and ATSah_0_1G50100 and ATSah_0_2G21460 and ATSah_0_2G46910 and ATSah_0_3G25290 and ATSah_0_4G20600 and ATSah_0_5G62160 and AtCg00510 and AtCg00630 and AtCg01060

54. photosystem I (PSI_h_EXP_122), EC 1.97.1.12
   Oxidized ferredoxin + Photon + Reduced plastocyanin + 0.00779213 prot_G00015 + 0.0145033 prot_G00082 + 0.00905254 prot_G00140 + 0.0133628 prot_G00189 + 0.0101651 prot_G00275 + 0.0110078 prot_G00433 + 0.00900086 prot_G00580 + 0.00904034 prot_G00725 + 0.0137037 prot_G01061 + 0.0110085 prot_G01484 + 0.0500043 prot_G01580 + 0.0496691 prot_G01676 + 0.00296727 prot_P56768 + 0.00359532 prot_P56769 + 0.00648722 prot_P62090 -> Reduced ferredoxin + Oxidized plastocyanin  (chloroplast)
   Genes: ATSah_0_CG10640 and ATSah_0_CG10690 and ATSah_0_1G12040 and ATSah_0_1G17180 and ATSah_0_1G37070 and ATSah_0_1G37990 and ATSah_0_1G50100 and ATSah_0_2G21460 and ATSah_0_2G46910 and ATSah_0_3G25290 and ATSah_0_4G20600 and ATSah_0_5G62160 and AtCg00510 and AtCg00630 and AtCg01060
   KEGG R09542; MetaNetX MNXR112961

55. Mehler reaction, oxygen reduction from PSI (O2redPSI_h_EXP_123), EC 1.97.1.12
   O2, oxygen + Reduced ferredoxin + 0.00779213 prot_G00015 + 0.0145033 prot_G00082 + 0.00905254 prot_G00140 + 0.0133628 prot_G00189 + 0.0101651 prot_G00275 + 0.0110078 prot_G00433 + 0.00900086 prot_G00580 + 0.00904034 prot_G00725 + 0.0137037 prot_G01061 + 0.0110085 prot_G01484 + 0.0496691 prot_G01676 + 0.0500043 prot_G01688 + 0.00296727 prot_P56768 + 0.00359532 prot_P56769 + 0.00648722 prot_P62090 -> Oxidized ferredoxin + Superoxide  (chloroplast)
   Genes: ATSah_0_CG10640 and ATSah_0_CG10650 and ATSah_0_1G12040 and ATSah_0_1G17180 and ATSah_0_1G37070 and ATSah_0_1G37990 and ATSah_0_1G50100 and ATSah_0_2G21460 and ATSah_0_2G46910 and ATSah_0_3G25290 and ATSah_0_4G20600 and ATSah_0_5G62160 and AtCg00510 and AtCg00630 and AtCg01060

56. photosystem I (PSI_h_EXP_123), EC 1.97.1.12
   Oxidized ferredoxin + Photon + Reduced plastocyanin + 0.00779213 prot_G00015 + 0.0145033 prot_G00082 + 0.00905254 prot_G00140 + 0.0133628 prot_G00189 + 0.0101651 prot_G00275 + 0.0110078 prot_G00433 + 0.00900086 prot_G00580 + 0.00904034 prot_G00725 + 0.0137037 prot_G01061 + 0.0110085 prot_G01484 + 0.0496691 prot_G01676 + 0.0500043 prot_G01688 + 0.00296727 prot_P56768 + 0.00359532 prot_P56769 + 0.00648722 prot_P62090 -> Reduced ferredoxin + Oxidized plastocyanin  (chloroplast)
   Genes: ATSah_0_CG10640 and ATSah_0_CG10650 and ATSah_0_1G12040 and ATSah_0_1G17180 and ATSah_0_1G37070 and ATSah_0_1G37990 and ATSah_0_1G50100 and ATSah_0_2G21460 and ATSah_0_2G46910 and ATSah_0_3G25290 and ATSah_0_4G20600 and ATSah_0_5G62160 and AtCg00510 and AtCg00630 and AtCg01060
   KEGG R09542; MetaNetX MNXR112961

57. Mehler reaction, oxygen reduction from PSI (O2redPSI_h_EXP_124), EC 1.97.1.12
   O2, oxygen + Reduced ferredoxin + 0.00779213 prot_G00015 + 0.0145033 prot_G00082 + 0.00905254 prot_G00140 + 0.0133628 prot_G00189 + 0.0101651 prot_G00275 + 0.0110078 prot_G00433 + 0.00900086 prot_G00580 + 0.00904034 prot_G00725 + 0.0137037 prot_G01061 + 0.0110085 prot_G01484 + 0.0496691 prot_G01653 + 0.0500043 prot_G01687 + 0.00296727 prot_P56768 + 0.00359532 prot_P56769 + 0.00648722 prot_P62090 -> Oxidized ferredoxin + Superoxide  (chloroplast)
   Genes: ATSah_0_CG10590 and ATSah_0_CG10680 and ATSah_0_1G12040 and ATSah_0_1G17180 and ATSah_0_1G37070 and ATSah_0_1G37990 and ATSah_0_1G50100 and ATSah_0_2G21460 and ATSah_0_2G46910 and ATSah_0_3G25290 and ATSah_0_4G20600 and ATSah_0_5G62160 and AtCg00510 and AtCg00630 and AtCg01060

58. photosystem I (PSI_h_EXP_124), EC 1.97.1.12
   Oxidized ferredoxin + Photon + Reduced plastocyanin + 0.00779213 prot_G00015 + 0.0145033 prot_G00082 + 0.00905254 prot_G00140 + 0.0133628 prot_G00189 + 0.0101651 prot_G00275 + 0.0110078 prot_G00433 + 0.00900086 prot_G00580 + 0.00904034 prot_G00725 + 0.0137037 prot_G01061 + 0.0110085 prot_G01484 + 0.0496691 prot_G01653 + 0.0500043 prot_G01687 + 0.00296727 prot_P56768 + 0.00359532 prot_P56769 + 0.00648722 prot_P62090 -> Reduced ferredoxin + Oxidized plastocyanin  (chloroplast)
   Genes: ATSah_0_CG10590 and ATSah_0_CG10680 and ATSah_0_1G12040 and ATSah_0_1G17180 and ATSah_0_1G37070 and ATSah_0_1G37990 and ATSah_0_1G50100 and ATSah_0_2G21460 and ATSah_0_2G46910 and ATSah_0_3G25290 and ATSah_0_4G20600 and ATSah_0_5G62160 and AtCg00510 and AtCg00630 and AtCg01060
   KEGG R09542; MetaNetX MNXR112961

59. Mehler reaction, oxygen reduction from PSI (O2redPSI_h_EXP_125), EC 1.97.1.12
   O2, oxygen + Reduced ferredoxin + 0.00779213 prot_G00015 + 0.0145033 prot_G00082 + 0.00905254 prot_G00140 + 0.0133628 prot_G00189 + 0.0101651 prot_G00275 + 0.0110078 prot_G00433 + 0.00900086 prot_G00580 + 0.00904034 prot_G00725 + 0.0137037 prot_G01061 + 0.0110085 prot_G01484 + 0.0500043 prot_G01580 + 0.0496691 prot_G01728 + 0.00296727 prot_P56768 + 0.00359532 prot_P56769 + 0.00648722 prot_P62090 -> Oxidized ferredoxin + Superoxide  (chloroplast)
   Genes: ATSah_0_CG10580 and ATSah_0_CG10690 and ATSah_0_1G12040 and ATSah_0_1G17180 and ATSah_0_1G37070 and ATSah_0_1G37990 and ATSah_0_1G50100 and ATSah_0_2G21460 and ATSah_0_2G46910 and ATSah_0_3G25290 and ATSah_0_4G20600 and ATSah_0_5G62160 and AtCg00510 and AtCg00630 and AtCg01060

60. photosystem I (PSI_h_EXP_125), EC 1.97.1.12
   Oxidized ferredoxin + Photon + Reduced plastocyanin + 0.00779213 prot_G00015 + 0.0145033 prot_G00082 + 0.00905254 prot_G00140 + 0.0133628 prot_G00189 + 0.0101651 prot_G00275 + 0.0110078 prot_G00433 + 0.00900086 prot_G00580 + 0.00904034 prot_G00725 + 0.0137037 prot_G01061 + 0.0110085 prot_G01484 + 0.0500043 prot_G01580 + 0.0496691 prot_G01728 + 0.00296727 prot_P56768 + 0.00359532 prot_P56769 + 0.00648722 prot_P62090 -> Reduced ferredoxin + Oxidized plastocyanin  (chloroplast)
   Genes: ATSah_0_CG10580 and ATSah_0_CG10690 and ATSah_0_1G12040 and ATSah_0_1G17180 and ATSah_0_1G37070 and ATSah_0_1G37990 and ATSah_0_1G50100 and ATSah_0_2G21460 and ATSah_0_2G46910 and ATSah_0_3G25290 and ATSah_0_4G20600 and ATSah_0_5G62160 and AtCg00510 and AtCg00630 and AtCg01060
   KEGG R09542; MetaNetX MNXR112961

61. Mehler reaction, oxygen reduction from PSI (O2redPSI_h_EXP_126), EC 1.97.1.12
   O2, oxygen + Reduced ferredoxin + 0.00779213 prot_G00015 + 0.0145033 prot_G00082 + 0.00905254 prot_G00140 + 0.0133628 prot_G00189 + 0.0101651 prot_G00275 + 0.0110078 prot_G00433 + 0.00900086 prot_G00580 + 0.00904034 prot_G00725 + 0.0137037 prot_G01061 + 0.0110085 prot_G01484 + 0.0496691 prot_G01676 + 0.0500043 prot_G01687 + 0.00296727 prot_P56768 + 0.00359532 prot_P56769 + 0.00648722 prot_P62090 -> Oxidized ferredoxin + Superoxide  (chloroplast)
   Genes: ATSah_0_CG10590 and ATSah_0_CG10640 and ATSah_0_1G12040 and ATSah_0_1G17180 and ATSah_0_1G37070 and ATSah_0_1G37990 and ATSah_0_1G50100 and ATSah_0_2G21460 and ATSah_0_2G46910 and ATSah_0_3G25290 and ATSah_0_4G20600 and ATSah_0_5G62160 and AtCg00510 and AtCg00630 and AtCg01060

62. photosystem I (PSI_h_EXP_126), EC 1.97.1.12
   Oxidized ferredoxin + Photon + Reduced plastocyanin + 0.00779213 prot_G00015 + 0.0145033 prot_G00082 + 0.00905254 prot_G00140 + 0.0133628 prot_G00189 + 0.0101651 prot_G00275 + 0.0110078 prot_G00433 + 0.00900086 prot_G00580 + 0.00904034 prot_G00725 + 0.0137037 prot_G01061 + 0.0110085 prot_G01484 + 0.0496691 prot_G01676 + 0.0500043 prot_G01687 + 0.00296727 prot_P56768 + 0.00359532 prot_P56769 + 0.00648722 prot_P62090 -> Reduced ferredoxin + Oxidized plastocyanin  (chloroplast)
   Genes: ATSah_0_CG10590 and ATSah_0_CG10640 and ATSah_0_1G12040 and ATSah_0_1G17180 and ATSah_0_1G37070 and ATSah_0_1G37990 and ATSah_0_1G50100 and ATSah_0_2G21460 and ATSah_0_2G46910 and ATSah_0_3G25290 and ATSah_0_4G20600 and ATSah_0_5G62160 and AtCg00510 and AtCg00630 and AtCg01060
   KEGG R09542; MetaNetX MNXR112961

63. Mehler reaction, oxygen reduction from PSI (O2redPSI_h_EXP_127), EC 1.97.1.12
   O2, oxygen + Reduced ferredoxin + 0.00779213 prot_G00015 + 0.0145033 prot_G00082 + 0.00905254 prot_G00140 + 0.0133628 prot_G00189 + 0.0101651 prot_G00275 + 0.0110078 prot_G00433 + 0.00900086 prot_G00580 + 0.00904034 prot_G00725 + 0.0137037 prot_G01061 + 0.0110085 prot_G01484 + 0.0500043 prot_G01688 + 0.0496691 prot_G01728 + 0.00296727 prot_P56768 + 0.00359532 prot_P56769 + 0.00648722 prot_P62090 -> Oxidized ferredoxin + Superoxide  (chloroplast)
   Genes: ATSah_0_CG10580 and ATSah_0_CG10650 and ATSah_0_1G12040 and ATSah_0_1G17180 and ATSah_0_1G37070 and ATSah_0_1G37990 and ATSah_0_1G50100 and ATSah_0_2G21460 and ATSah_0_2G46910 and ATSah_0_3G25290 and ATSah_0_4G20600 and ATSah_0_5G62160 and AtCg00510 and AtCg00630 and AtCg01060

64. photosystem I (PSI_h_EXP_127), EC 1.97.1.12
   Oxidized ferredoxin + Photon + Reduced plastocyanin + 0.00779213 prot_G00015 + 0.0145033 prot_G00082 + 0.00905254 prot_G00140 + 0.0133628 prot_G00189 + 0.0101651 prot_G00275 + 0.0110078 prot_G00433 + 0.00900086 prot_G00580 + 0.00904034 prot_G00725 + 0.0137037 prot_G01061 + 0.0110085 prot_G01484 + 0.0500043 prot_G01688 + 0.0496691 prot_G01728 + 0.00296727 prot_P56768 + 0.00359532 prot_P56769 + 0.00648722 prot_P62090 -> Reduced ferredoxin + Oxidized plastocyanin  (chloroplast)
   Genes: ATSah_0_CG10580 and ATSah_0_CG10650 and ATSah_0_1G12040 and ATSah_0_1G17180 and ATSah_0_1G37070 and ATSah_0_1G37990 and ATSah_0_1G50100 and ATSah_0_2G21460 and ATSah_0_2G46910 and ATSah_0_3G25290 and ATSah_0_4G20600 and ATSah_0_5G62160 and AtCg00510 and AtCg00630 and AtCg01060
   KEGG R09542; MetaNetX MNXR112961

65. Mehler reaction, oxygen reduction from PSI (O2redPSI_h_EXP_128), EC 1.97.1.12
   O2, oxygen + Reduced ferredoxin + 0.00779213 prot_G00015 + 0.0145033 prot_G00082 + 0.00905254 prot_G00140 + 0.0133628 prot_G00189 + 0.0101651 prot_G00275 + 0.0110078 prot_G00433 + 0.00900086 prot_G00580 + 0.00904034 prot_G00725 + 0.0137037 prot_G01061 + 0.0110085 prot_G01484 + 0.0496691 prot_G01653 + 0.0500043 prot_G01671 + 0.00296727 prot_P56768 + 0.00359532 prot_P56769 + 0.00648722 prot_P62090 -> Oxidized ferredoxin + Superoxide  (chloroplast)
   Genes: ATSah_0_CG10510 and ATSah_0_CG10680 and ATSah_0_1G12040 and ATSah_0_1G17180 and ATSah_0_1G37070 and ATSah_0_1G37990 and ATSah_0_1G50100 and ATSah_0_2G21460 and ATSah_0_2G46910 and ATSah_0_3G25290 and ATSah_0_4G20600 and ATSah_0_5G62160 and AtCg00510 and AtCg00630 and AtCg01060

66. photosystem I (PSI_h_EXP_128), EC 1.97.1.12
   Oxidized ferredoxin + Photon + Reduced plastocyanin + 0.00779213 prot_G00015 + 0.0145033 prot_G00082 + 0.00905254 prot_G00140 + 0.0133628 prot_G00189 + 0.0101651 prot_G00275 + 0.0110078 prot_G00433 + 0.00900086 prot_G00580 + 0.00904034 prot_G00725 + 0.0137037 prot_G01061 + 0.0110085 prot_G01484 + 0.0496691 prot_G01653 + 0.0500043 prot_G01671 + 0.00296727 prot_P56768 + 0.00359532 prot_P56769 + 0.00648722 prot_P62090 -> Reduced ferredoxin + Oxidized plastocyanin  (chloroplast)
   Genes: ATSah_0_CG10510 and ATSah_0_CG10680 and ATSah_0_1G12040 and ATSah_0_1G17180 and ATSah_0_1G37070 and ATSah_0_1G37990 and ATSah_0_1G50100 and ATSah_0_2G21460 and ATSah_0_2G46910 and ATSah_0_3G25290 and ATSah_0_4G20600 and ATSah_0_5G62160 and AtCg00510 and AtCg00630 and AtCg01060
   KEGG R09542; MetaNetX MNXR112961

67. Mehler reaction, oxygen reduction from PSI (O2redPSI_h_EXP_129), EC 1.97.1.12
   O2, oxygen + Reduced ferredoxin + 0.00779213 prot_G00015 + 0.0145033 prot_G00082 + 0.00905254 prot_G00140 + 0.0133628 prot_G00189 + 0.0101651 prot_G00275 + 0.0110078 prot_G00433 + 0.00900086 prot_G00580 + 0.00904034 prot_G00725 + 0.0137037 prot_G01061 + 0.0110085 prot_G01484 + 0.0496691 prot_G01578 + 0.0500043 prot_G01580 + 0.00296727 prot_P56768 + 0.00359532 prot_P56769 + 0.00648722 prot_P62090 -> Oxidized ferredoxin + Superoxide  (chloroplast)
   Genes: ATSah_0_CG10500 and ATSah_0_CG10690 and ATSah_0_1G12040 and ATSah_0_1G17180 and ATSah_0_1G37070 and ATSah_0_1G37990 and ATSah_0_1G50100 and ATSah_0_2G21460 and ATSah_0_2G46910 and ATSah_0_3G25290 and ATSah_0_4G20600 and ATSah_0_5G62160 and AtCg00510 and AtCg00630 and AtCg01060

68. photosystem I (PSI_h_EXP_129), EC 1.97.1.12
   Oxidized ferredoxin + Photon + Reduced plastocyanin + 0.00779213 prot_G00015 + 0.0145033 prot_G00082 + 0.00905254 prot_G00140 + 0.0133628 prot_G00189 + 0.0101651 prot_G00275 + 0.0110078 prot_G00433 + 0.00900086 prot_G00580 + 0.00904034 prot_G00725 + 0.0137037 prot_G01061 + 0.0110085 prot_G01484 + 0.0496691 prot_G01578 + 0.0500043 prot_G01580 + 0.00296727 prot_P56768 + 0.00359532 prot_P56769 + 0.00648722 prot_P62090 -> Reduced ferredoxin + Oxidized plastocyanin  (chloroplast)
   Genes: ATSah_0_CG10500 and ATSah_0_CG10690 and ATSah_0_1G12040 and ATSah_0_1G17180 and ATSah_0_1G37070 and ATSah_0_1G37990 and ATSah_0_1G50100 and ATSah_0_2G21460 and ATSah_0_2G46910 and ATSah_0_3G25290 and ATSah_0_4G20600 and ATSah_0_5G62160 and AtCg00510 and AtCg00630 and AtCg01060
   KEGG R09542; MetaNetX MNXR112961

69. Mehler reaction, oxygen reduction from PSI (O2redPSI_h_EXP_13), EC 1.97.1.12
   O2, oxygen + Reduced ferredoxin + 0.00779213 prot_G00015 + 0.0145033 prot_G00082 + 0.00905254 prot_G00140 + 0.0101651 prot_G00275 + 0.0110078 prot_G00433 + 0.00904034 prot_G00725 + 0.0137037 prot_G01061 + 0.00888745 prot_G01092 + 0.01352 prot_G01126 + 0.0110085 prot_G01484 + 0.0500043 prot_G01671 + 0.0496691 prot_G01728 + 0.00296727 prot_P56768 + 0.00359532 prot_P56769 + 0.00648722 prot_P62090 -> Oxidized ferredoxin + Superoxide  (chloroplast)
   Genes: ATSah_0_CG10510 and ATSah_0_CG10580 and ATSah_0_1G17180 and ATSah_0_1G37070 and ATSah_0_1G37990 and ATSah_0_1G50100 and ATSah_0_2G46910 and ATSah_0_3G25290 and ATSah_0_4G13720 and ATSah_0_4G20600 and ATSah_0_4G37200 and ATSah_0_5G62160 and AtCg00510 and AtCg00630 and AtCg01060

70. photosystem I (PSI_h_EXP_13), EC 1.97.1.12
   Oxidized ferredoxin + Photon + Reduced plastocyanin + 0.00779213 prot_G00015 + 0.0145033 prot_G00082 + 0.00905254 prot_G00140 + 0.0101651 prot_G00275 + 0.0110078 prot_G00433 + 0.00904034 prot_G00725 + 0.0137037 prot_G01061 + 0.00888745 prot_G01092 + 0.01352 prot_G01126 + 0.0110085 prot_G01484 + 0.0500043 prot_G01671 + 0.0496691 prot_G01728 + 0.00296727 prot_P56768 + 0.00359532 prot_P56769 + 0.00648722 prot_P62090 -> Reduced ferredoxin + Oxidized plastocyanin  (chloroplast)
   Genes: ATSah_0_CG10510 and ATSah_0_CG10580 and ATSah_0_1G17180 and ATSah_0_1G37070 and ATSah_0_1G37990 and ATSah_0_1G50100 and ATSah_0_2G46910 and ATSah_0_3G25290 and ATSah_0_4G13720 and ATSah_0_4G20600 and ATSah_0_4G37200 and ATSah_0_5G62160 and AtCg00510 and AtCg00630 and AtCg01060
   KEGG R09542; MetaNetX MNXR112961

71. Mehler reaction, oxygen reduction from PSI (O2redPSI_h_EXP_130), EC 1.97.1.12
   O2, oxygen + Reduced ferredoxin + 0.00779213 prot_G00015 + 0.0145033 prot_G00082 + 0.00905254 prot_G00140 + 0.0133628 prot_G00189 + 0.0101651 prot_G00275 + 0.0110078 prot_G00433 + 0.00900086 prot_G00580 + 0.00904034 prot_G00725 + 0.0137037 prot_G01061 + 0.0110085 prot_G01484 + 0.0500043 prot_G01687 + 0.0496691 prot_G01728 + 0.00296727 prot_P56768 + 0.00359532 prot_P56769 + 0.00648722 prot_P62090 -> Oxidized ferredoxin + Superoxide  (chloroplast)
   Genes: ATSah_0_CG10580 and ATSah_0_CG10590 and ATSah_0_1G12040 and ATSah_0_1G17180 and ATSah_0_1G37070 and ATSah_0_1G37990 and ATSah_0_1G50100 and ATSah_0_2G21460 and ATSah_0_2G46910 and ATSah_0_3G25290 and ATSah_0_4G20600 and ATSah_0_5G62160 and AtCg00510 and AtCg00630 and AtCg01060

72. photosystem I (PSI_h_EXP_130), EC 1.97.1.12
   Oxidized ferredoxin + Photon + Reduced plastocyanin + 0.00779213 prot_G00015 + 0.0145033 prot_G00082 + 0.00905254 prot_G00140 + 0.0133628 prot_G00189 + 0.0101651 prot_G00275 + 0.0110078 prot_G00433 + 0.00900086 prot_G00580 + 0.00904034 prot_G00725 + 0.0137037 prot_G01061 + 0.0110085 prot_G01484 + 0.0500043 prot_G01687 + 0.0496691 prot_G01728 + 0.00296727 prot_P56768 + 0.00359532 prot_P56769 + 0.00648722 prot_P62090 -> Reduced ferredoxin + Oxidized plastocyanin  (chloroplast)
   Genes: ATSah_0_CG10580 and ATSah_0_CG10590 and ATSah_0_1G12040 and ATSah_0_1G17180 and ATSah_0_1G37070 and ATSah_0_1G37990 and ATSah_0_1G50100 and ATSah_0_2G21460 and ATSah_0_2G46910 and ATSah_0_3G25290 and ATSah_0_4G20600 and ATSah_0_5G62160 and AtCg00510 and AtCg00630 and AtCg01060
   KEGG R09542; MetaNetX MNXR112961

73. Mehler reaction, oxygen reduction from PSI (O2redPSI_h_EXP_131), EC 1.97.1.12
   O2, oxygen + Reduced ferredoxin + 0.00779213 prot_G00015 + 0.0145033 prot_G00082 + 0.00905254 prot_G00140 + 0.0133628 prot_G00189 + 0.0101651 prot_G00275 + 0.0110078 prot_G00433 + 0.00900086 prot_G00580 + 0.00904034 prot_G00725 + 0.0137037 prot_G01061 + 0.0110085 prot_G01484 + 0.0500043 prot_G01671 + 0.0496691 prot_G01676 + 0.00296727 prot_P56768 + 0.00359532 prot_P56769 + 0.00648722 prot_P62090 -> Oxidized ferredoxin + Superoxide  (chloroplast)
   Genes: ATSah_0_CG10510 and ATSah_0_CG10640 and ATSah_0_1G12040 and ATSah_0_1G17180 and ATSah_0_1G37070 and ATSah_0_1G37990 and ATSah_0_1G50100 and ATSah_0_2G21460 and ATSah_0_2G46910 and ATSah_0_3G25290 and ATSah_0_4G20600 and ATSah_0_5G62160 and AtCg00510 and AtCg00630 and AtCg01060

74. photosystem I (PSI_h_EXP_131), EC 1.97.1.12
   Oxidized ferredoxin + Photon + Reduced plastocyanin + 0.00779213 prot_G00015 + 0.0145033 prot_G00082 + 0.00905254 prot_G00140 + 0.0133628 prot_G00189 + 0.0101651 prot_G00275 + 0.0110078 prot_G00433 + 0.00900086 prot_G00580 + 0.00904034 prot_G00725 + 0.0137037 prot_G01061 + 0.0110085 prot_G01484 + 0.0500043 prot_G01671 + 0.0496691 prot_G01676 + 0.00296727 prot_P56768 + 0.00359532 prot_P56769 + 0.00648722 prot_P62090 -> Reduced ferredoxin + Oxidized plastocyanin  (chloroplast)
   Genes: ATSah_0_CG10510 and ATSah_0_CG10640 and ATSah_0_1G12040 and ATSah_0_1G17180 and ATSah_0_1G37070 and ATSah_0_1G37990 and ATSah_0_1G50100 and ATSah_0_2G21460 and ATSah_0_2G46910 and ATSah_0_3G25290 and ATSah_0_4G20600 and ATSah_0_5G62160 and AtCg00510 and AtCg00630 and AtCg01060
   KEGG R09542; MetaNetX MNXR112961

75. Mehler reaction, oxygen reduction from PSI (O2redPSI_h_EXP_132), EC 1.97.1.12
   O2, oxygen + Reduced ferredoxin + 0.00779213 prot_G00015 + 0.0145033 prot_G00082 + 0.00905254 prot_G00140 + 0.0133628 prot_G00189 + 0.0101651 prot_G00275 + 0.0110078 prot_G00433 + 0.00900086 prot_G00580 + 0.00904034 prot_G00725 + 0.0137037 prot_G01061 + 0.0110085 prot_G01484 + 0.0496691 prot_G01578 + 0.0500043 prot_G01688 + 0.00296727 prot_P56768 + 0.00359532 prot_P56769 + 0.00648722 prot_P62090 -> Oxidized ferredoxin + Superoxide  (chloroplast)
   Genes: ATSah_0_CG10500 and ATSah_0_CG10650 and ATSah_0_1G12040 and ATSah_0_1G17180 and ATSah_0_1G37070 and ATSah_0_1G37990 and ATSah_0_1G50100 and ATSah_0_2G21460 and ATSah_0_2G46910 and ATSah_0_3G25290 and ATSah_0_4G20600 and ATSah_0_5G62160 and AtCg00510 and AtCg00630 and AtCg01060

76. photosystem I (PSI_h_EXP_132), EC 1.97.1.12
   Oxidized ferredoxin + Photon + Reduced plastocyanin + 0.00779213 prot_G00015 + 0.0145033 prot_G00082 + 0.00905254 prot_G00140 + 0.0133628 prot_G00189 + 0.0101651 prot_G00275 + 0.0110078 prot_G00433 + 0.00900086 prot_G00580 + 0.00904034 prot_G00725 + 0.0137037 prot_G01061 + 0.0110085 prot_G01484 + 0.0496691 prot_G01578 + 0.0500043 prot_G01688 + 0.00296727 prot_P56768 + 0.00359532 prot_P56769 + 0.00648722 prot_P62090 -> Reduced ferredoxin + Oxidized plastocyanin  (chloroplast)
   Genes: ATSah_0_CG10500 and ATSah_0_CG10650 and ATSah_0_1G12040 and ATSah_0_1G17180 and ATSah_0_1G37070 and ATSah_0_1G37990 and ATSah_0_1G50100 and ATSah_0_2G21460 and ATSah_0_2G46910 and ATSah_0_3G25290 and ATSah_0_4G20600 and ATSah_0_5G62160 and AtCg00510 and AtCg00630 and AtCg01060
   KEGG R09542; MetaNetX MNXR112961

77. Mehler reaction, oxygen reduction from PSI (O2redPSI_h_EXP_133), EC 1.97.1.12
   O2, oxygen + Reduced ferredoxin + 0.00779213 prot_G00015 + 0.0145033 prot_G00082 + 0.00905254 prot_G00140 + 0.0133628 prot_G00189 + 0.0101651 prot_G00275 + 0.0110078 prot_G00433 + 0.00900086 prot_G00580 + 0.00904034 prot_G00725 + 0.0137037 prot_G01061 + 0.0110085 prot_G01484 + 0.0500043 prot_G01671 + 0.0496691 prot_G01728 + 0.00296727 prot_P56768 + 0.00359532 prot_P56769 + 0.00648722 prot_P62090 -> Oxidized ferredoxin + Superoxide  (chloroplast)
   Genes: ATSah_0_CG10510 and ATSah_0_CG10580 and ATSah_0_1G12040 and ATSah_0_1G17180 and ATSah_0_1G37070 and ATSah_0_1G37990 and ATSah_0_1G50100 and ATSah_0_2G21460 and ATSah_0_2G46910 and ATSah_0_3G25290 and ATSah_0_4G20600 and ATSah_0_5G62160 and AtCg00510 and AtCg00630 and AtCg01060

78. photosystem I (PSI_h_EXP_133), EC 1.97.1.12
   Oxidized ferredoxin + Photon + Reduced plastocyanin + 0.00779213 prot_G00015 + 0.0145033 prot_G00082 + 0.00905254 prot_G00140 + 0.0133628 prot_G00189 + 0.0101651 prot_G00275 + 0.0110078 prot_G00433 + 0.00900086 prot_G00580 + 0.00904034 prot_G00725 + 0.0137037 prot_G01061 + 0.0110085 prot_G01484 + 0.0500043 prot_G01671 + 0.0496691 prot_G01728 + 0.00296727 prot_P56768 + 0.00359532 prot_P56769 + 0.00648722 prot_P62090 -> Reduced ferredoxin + Oxidized plastocyanin  (chloroplast)
   Genes: ATSah_0_CG10510 and ATSah_0_CG10580 and ATSah_0_1G12040 and ATSah_0_1G17180 and ATSah_0_1G37070 and ATSah_0_1G37990 and ATSah_0_1G50100 and ATSah_0_2G21460 and ATSah_0_2G46910 and ATSah_0_3G25290 and ATSah_0_4G20600 and ATSah_0_5G62160 and AtCg00510 and AtCg00630 and AtCg01060
   KEGG R09542; MetaNetX MNXR112961

79. Mehler reaction, oxygen reduction from PSI (O2redPSI_h_EXP_134), EC 1.97.1.12
   O2, oxygen + Reduced ferredoxin + 0.00779213 prot_G00015 + 0.0145033 prot_G00082 + 0.00905254 prot_G00140 + 0.0133628 prot_G00189 + 0.0101651 prot_G00275 + 0.0110078 prot_G00433 + 0.00900086 prot_G00580 + 0.00904034 prot_G00725 + 0.0137037 prot_G01061 + 0.0110085 prot_G01484 + 0.0496691 prot_G01578 + 0.0500043 prot_G01687 + 0.00296727 prot_P56768 + 0.00359532 prot_P56769 + 0.00648722 prot_P62090 -> Oxidized ferredoxin + Superoxide  (chloroplast)
   Genes: ATSah_0_CG10500 and ATSah_0_CG10590 and ATSah_0_1G12040 and ATSah_0_1G17180 and ATSah_0_1G37070 and ATSah_0_1G37990 and ATSah_0_1G50100 and ATSah_0_2G21460 and ATSah_0_2G46910 and ATSah_0_3G25290 and ATSah_0_4G20600 and ATSah_0_5G62160 and AtCg00510 and AtCg00630 and AtCg01060

80. photosystem I (PSI_h_EXP_134), EC 1.97.1.12
   Oxidized ferredoxin + Photon + Reduced plastocyanin + 0.00779213 prot_G00015 + 0.0145033 prot_G00082 + 0.00905254 prot_G00140 + 0.0133628 prot_G00189 + 0.0101651 prot_G00275 + 0.0110078 prot_G00433 + 0.00900086 prot_G00580 + 0.00904034 prot_G00725 + 0.0137037 prot_G01061 + 0.0110085 prot_G01484 + 0.0496691 prot_G01578 + 0.0500043 prot_G01687 + 0.00296727 prot_P56768 + 0.00359532 prot_P56769 + 0.00648722 prot_P62090 -> Reduced ferredoxin + Oxidized plastocyanin  (chloroplast)
   Genes: ATSah_0_CG10500 and ATSah_0_CG10590 and ATSah_0_1G12040 and ATSah_0_1G17180 and ATSah_0_1G37070 and ATSah_0_1G37990 and ATSah_0_1G50100 and ATSah_0_2G21460 and ATSah_0_2G46910 and ATSah_0_3G25290 and ATSah_0_4G20600 and ATSah_0_5G62160 and AtCg00510 and AtCg00630 and AtCg01060
   KEGG R09542; MetaNetX MNXR112961

81. Mehler reaction, oxygen reduction from PSI (O2redPSI_h_EXP_135), EC 1.97.1.12
   O2, oxygen + Reduced ferredoxin + 0.00779213 prot_G00015 + 0.0145033 prot_G00082 + 0.00905254 prot_G00140 + 0.0133628 prot_G00189 + 0.0101651 prot_G00275 + 0.0110078 prot_G00433 + 0.00900086 prot_G00580 + 0.00904034 prot_G00725 + 0.0137037 prot_G01061 + 0.0110085 prot_G01484 + 0.0496691 prot_G01578 + 0.0500043 prot_G01671 + 0.00296727 prot_P56768 + 0.00359532 prot_P56769 + 0.00648722 prot_P62090 -> Oxidized ferredoxin + Superoxide  (chloroplast)
   Genes: ATSah_0_CG10500 and ATSah_0_CG10510 and ATSah_0_1G12040 and ATSah_0_1G17180 and ATSah_0_1G37070 and ATSah_0_1G37990 and ATSah_0_1G50100 and ATSah_0_2G21460 and ATSah_0_2G46910 and ATSah_0_3G25290 and ATSah_0_4G20600 and ATSah_0_5G62160 and AtCg00510 and AtCg00630 and AtCg01060

82. photosystem I (PSI_h_EXP_135), EC 1.97.1.12
   Oxidized ferredoxin + Photon + Reduced plastocyanin + 0.00779213 prot_G00015 + 0.0145033 prot_G00082 + 0.00905254 prot_G00140 + 0.0133628 prot_G00189 + 0.0101651 prot_G00275 + 0.0110078 prot_G00433 + 0.00900086 prot_G00580 + 0.00904034 prot_G00725 + 0.0137037 prot_G01061 + 0.0110085 prot_G01484 + 0.0496691 prot_G01578 + 0.0500043 prot_G01671 + 0.00296727 prot_P56768 + 0.00359532 prot_P56769 + 0.00648722 prot_P62090 -> Reduced ferredoxin + Oxidized plastocyanin  (chloroplast)
   Genes: ATSah_0_CG10500 and ATSah_0_CG10510 and ATSah_0_1G12040 and ATSah_0_1G17180 and ATSah_0_1G37070 and ATSah_0_1G37990 and ATSah_0_1G50100 and ATSah_0_2G21460 and ATSah_0_2G46910 and ATSah_0_3G25290 and ATSah_0_4G20600 and ATSah_0_5G62160 and AtCg00510 and AtCg00630 and AtCg01060
   KEGG R09542; MetaNetX MNXR112961

83. Mehler reaction, oxygen reduction from PSI (O2redPSI_h_EXP_136), EC 1.97.1.12
   O2, oxygen + Reduced ferredoxin + 0.00779213 prot_G00015 + 0.0145033 prot_G00082 + 0.00905254 prot_G00140 + 0.0133628 prot_G00189 + 0.0101651 prot_G00275 + 0.0110078 prot_G00433 + 0.00900086 prot_G00580 + 0.00904034 prot_G00725 + 0.0137037 prot_G01061 + 0.0110085 prot_G01484 + 0.0500043 prot_G01580 + 0.0261082 prot_G01590 + 0.00296727 prot_P56768 + 0.00359532 prot_P56769 + 0.00648722 prot_P62090 -> Oxidized ferredoxin + Superoxide  (chloroplast)
   Genes: ATSah_0_CG10220 and ATSah_0_CG10690 and ATSah_0_1G12040 and ATSah_0_1G17180 and ATSah_0_1G37070 and ATSah_0_1G37990 and ATSah_0_1G50100 and ATSah_0_2G21460 and ATSah_0_2G46910 and ATSah_0_3G25290 and ATSah_0_4G20600 and ATSah_0_5G62160 and AtCg00510 and AtCg00630 and AtCg01060

84. photosystem I (PSI_h_EXP_136), EC 1.97.1.12
   Oxidized ferredoxin + Photon + Reduced plastocyanin + 0.00779213 prot_G00015 + 0.0145033 prot_G00082 + 0.00905254 prot_G00140 + 0.0133628 prot_G00189 + 0.0101651 prot_G00275 + 0.0110078 prot_G00433 + 0.00900086 prot_G00580 + 0.00904034 prot_G00725 + 0.0137037 prot_G01061 + 0.0110085 prot_G01484 + 0.0500043 prot_G01580 + 0.0261082 prot_G01590 + 0.00296727 prot_P56768 + 0.00359532 prot_P56769 + 0.00648722 prot_P62090 -> Reduced ferredoxin + Oxidized plastocyanin  (chloroplast)
   Genes: ATSah_0_CG10220 and ATSah_0_CG10690 and ATSah_0_1G12040 and ATSah_0_1G17180 and ATSah_0_1G37070 and ATSah_0_1G37990 and ATSah_0_1G50100 and ATSah_0_2G21460 and ATSah_0_2G46910 and ATSah_0_3G25290 and ATSah_0_4G20600 and ATSah_0_5G62160 and AtCg00510 and AtCg00630 and AtCg01060
   KEGG R09542; MetaNetX MNXR112961

85. Mehler reaction, oxygen reduction from PSI (O2redPSI_h_EXP_137), EC 1.97.1.12
   O2, oxygen + Reduced ferredoxin + 0.00779213 prot_G00015 + 0.0145033 prot_G00082 + 0.00905254 prot_G00140 + 0.0133628 prot_G00189 + 0.0101651 prot_G00275 + 0.0110078 prot_G00433 + 0.00900086 prot_G00580 + 0.00904034 prot_G00725 + 0.0137037 prot_G01061 + 0.0110085 prot_G01484 + 0.0261082 prot_G01590 + 0.0500043 prot_G01688 + 0.00296727 prot_P56768 + 0.00359532 prot_P56769 + 0.00648722 prot_P62090 -> Oxidized ferredoxin + Superoxide  (chloroplast)
   Genes: ATSah_0_CG10220 and ATSah_0_CG10650 and ATSah_0_1G12040 and ATSah_0_1G17180 and ATSah_0_1G37070 and ATSah_0_1G37990 and ATSah_0_1G50100 and ATSah_0_2G21460 and ATSah_0_2G46910 and ATSah_0_3G25290 and ATSah_0_4G20600 and ATSah_0_5G62160 and AtCg00510 and AtCg00630 and AtCg01060

86. photosystem I (PSI_h_EXP_137), EC 1.97.1.12
   Oxidized ferredoxin + Photon + Reduced plastocyanin + 0.00779213 prot_G00015 + 0.0145033 prot_G00082 + 0.00905254 prot_G00140 + 0.0133628 prot_G00189 + 0.0101651 prot_G00275 + 0.0110078 prot_G00433 + 0.00900086 prot_G00580 + 0.00904034 prot_G00725 + 0.0137037 prot_G01061 + 0.0110085 prot_G01484 + 0.0261082 prot_G01590 + 0.0500043 prot_G01688 + 0.00296727 prot_P56768 + 0.00359532 prot_P56769 + 0.00648722 prot_P62090 -> Reduced ferredoxin + Oxidized plastocyanin  (chloroplast)
   Genes: ATSah_0_CG10220 and ATSah_0_CG10650 and ATSah_0_1G12040 and ATSah_0_1G17180 and ATSah_0_1G37070 and ATSah_0_1G37990 and ATSah_0_1G50100 and ATSah_0_2G21460 and ATSah_0_2G46910 and ATSah_0_3G25290 and ATSah_0_4G20600 and ATSah_0_5G62160 and AtCg00510 and AtCg00630 and AtCg01060
   KEGG R09542; MetaNetX MNXR112961

87. Mehler reaction, oxygen reduction from PSI (O2redPSI_h_EXP_138), EC 1.97.1.12
   O2, oxygen + Reduced ferredoxin + 0.00779213 prot_G00015 + 0.0145033 prot_G00082 + 0.00905254 prot_G00140 + 0.0133628 prot_G00189 + 0.0101651 prot_G00275 + 0.0110078 prot_G00433 + 0.00900086 prot_G00580 + 0.00904034 prot_G00725 + 0.0137037 prot_G01061 + 0.0110085 prot_G01484 + 0.0261082 prot_G01590 + 0.0500043 prot_G01687 + 0.00296727 prot_P56768 + 0.00359532 prot_P56769 + 0.00648722 prot_P62090 -> Oxidized ferredoxin + Superoxide  (chloroplast)
   Genes: ATSah_0_CG10220 and ATSah_0_CG10590 and ATSah_0_1G12040 and ATSah_0_1G17180 and ATSah_0_1G37070 and ATSah_0_1G37990 and ATSah_0_1G50100 and ATSah_0_2G21460 and ATSah_0_2G46910 and ATSah_0_3G25290 and ATSah_0_4G20600 and ATSah_0_5G62160 and AtCg00510 and AtCg00630 and AtCg01060

88. photosystem I (PSI_h_EXP_138), EC 1.97.1.12
   Oxidized ferredoxin + Photon + Reduced plastocyanin + 0.00779213 prot_G00015 + 0.0145033 prot_G00082 + 0.00905254 prot_G00140 + 0.0133628 prot_G00189 + 0.0101651 prot_G00275 + 0.0110078 prot_G00433 + 0.00900086 prot_G00580 + 0.00904034 prot_G00725 + 0.0137037 prot_G01061 + 0.0110085 prot_G01484 + 0.0261082 prot_G01590 + 0.0500043 prot_G01687 + 0.00296727 prot_P56768 + 0.00359532 prot_P56769 + 0.00648722 prot_P62090 -> Reduced ferredoxin + Oxidized plastocyanin  (chloroplast)
   Genes: ATSah_0_CG10220 and ATSah_0_CG10590 and ATSah_0_1G12040 and ATSah_0_1G17180 and ATSah_0_1G37070 and ATSah_0_1G37990 and ATSah_0_1G50100 and ATSah_0_2G21460 and ATSah_0_2G46910 and ATSah_0_3G25290 and ATSah_0_4G20600 and ATSah_0_5G62160 and AtCg00510 and AtCg00630 and AtCg01060
   KEGG R09542; MetaNetX MNXR112961

89. Mehler reaction, oxygen reduction from PSI (O2redPSI_h_EXP_139), EC 1.97.1.12
   O2, oxygen + Reduced ferredoxin + 0.00779213 prot_G00015 + 0.0145033 prot_G00082 + 0.00905254 prot_G00140 + 0.0133628 prot_G00189 + 0.0101651 prot_G00275 + 0.0110078 prot_G00433 + 0.00900086 prot_G00580 + 0.00904034 prot_G00725 + 0.0137037 prot_G01061 + 0.0110085 prot_G01484 + 0.0261082 prot_G01590 + 0.0500043 prot_G01671 + 0.00296727 prot_P56768 + 0.00359532 prot_P56769 + 0.00648722 prot_P62090 -> Oxidized ferredoxin + Superoxide  (chloroplast)
   Genes: ATSah_0_CG10220 and ATSah_0_CG10510 and ATSah_0_1G12040 and ATSah_0_1G17180 and ATSah_0_1G37070 and ATSah_0_1G37990 and ATSah_0_1G50100 and ATSah_0_2G21460 and ATSah_0_2G46910 and ATSah_0_3G25290 and ATSah_0_4G20600 and ATSah_0_5G62160 and AtCg00510 and AtCg00630 and AtCg01060

90. photosystem I (PSI_h_EXP_139), EC 1.97.1.12
   Oxidized ferredoxin + Photon + Reduced plastocyanin + 0.00779213 prot_G00015 + 0.0145033 prot_G00082 + 0.00905254 prot_G00140 + 0.0133628 prot_G00189 + 0.0101651 prot_G00275 + 0.0110078 prot_G00433 + 0.00900086 prot_G00580 + 0.00904034 prot_G00725 + 0.0137037 prot_G01061 + 0.0110085 prot_G01484 + 0.0261082 prot_G01590 + 0.0500043 prot_G01671 + 0.00296727 prot_P56768 + 0.00359532 prot_P56769 + 0.00648722 prot_P62090 -> Reduced ferredoxin + Oxidized plastocyanin  (chloroplast)
   Genes: ATSah_0_CG10220 and ATSah_0_CG10510 and ATSah_0_1G12040 and ATSah_0_1G17180 and ATSah_0_1G37070 and ATSah_0_1G37990 and ATSah_0_1G50100 and ATSah_0_2G21460 and ATSah_0_2G46910 and ATSah_0_3G25290 and ATSah_0_4G20600 and ATSah_0_5G62160 and AtCg00510 and AtCg00630 and AtCg01060
   KEGG R09542; MetaNetX MNXR112961